One subsystem of kl2_transposed_filled_constrained (YahyaFarooqi/AntiGEM), a genome-scale metabolic model of Bacillus subtilis subsp. subtilis str. 168: 26 reactions and 20 genes.
The model file names no subsystems; reactions are grouped by the subsystem or pathway that their identifiers have in BiGG, VMH, KEGG or MetaCyc, so a group may be only a fragment of its pathway.

1. Adenosine kinase, EC 2.7.1.74, 2.7.1.20
   ADP + AMP + H+ → Adenosine + ATP  (cytosol)
   Genes: dck

2. Adenylate kinase, EC 2.7.4.3
   AMP + ATP → 2 ADP  (cytosol)
   Genes: adk

3. ATP:cytidine 5'-phosphotransferase, EC 2.7.1.48, 2.7.1.213
   ATP + Cytidine → ADP + CMP + H+  (cytosol)
   Genes: udk

4. Cytidylate kinase (CMP), EC 2.7.4.25, 2.7.4.14
   ATP + CMP → ADP + CDP  (cytosol)
   Genes: cmk

5. Nucleoside-diphosphate kinase (ATP:CDP), EC 2.7.4.6
   ATP + CDP → ADP + CTP  (cytosol)
   Genes: ndk

6. Ribonucleoside-diphosphate reductase (CDP), EC 1.17.4.1
   CDP + Reduced thioredoxin → DCDP + H2O + Oxidized thioredoxin  (cytosol)
   Genes: nrdE and nrdF and nrdI

7. Nucleoside-diphosphate kinase (ATP:dCDP), EC 2.7.4.6
   ATP + DCDP → ADP + DCTP  (cytosol)
   Genes: ndk

8. Deoxyguanylate kinase (dGMP:ATP), EC 2.7.4.13, 2.7.4.12, 2.7.4.8
   ATP + DGMP → ADP + DGDP  (cytosol)
   Genes: gmk

9. Nucleoside-diphosphate kinase (ATP:dGDP), EC 2.7.4.6
   ATP + DGDP → ADP + DGTP  (cytosol)
   Genes: ndk

10. Guanylate kinase (GMP:ATP), EC 2.7.4.8
   ATP + GMP → ADP + GDP  (cytosol)
   Genes: gmk

11. Guanine phosphoribosyltransferase, EC 2.4.2.8, 2.4.2.7, 2.4.2.22
   GMP + Diphosphate → Guanine + 5-Phospho-alpha-D-ribose 1-diphosphate  (cytosol)
   Genes: hprT

12. Purine-nucleoside phosphorylase (Deoxyguanosine), EC 2.4.2.1, 2.4.2.4
   2-Deoxy-D-ribose 1-phosphate + Guanine → Deoxyguanosine + Phosphate  (cytosol)
   Genes: deoD or pupG

13. Hypoxanthine phosphoribosyltransferase (Hypoxanthine), EC 2.4.2.8
   Hypoxanthine + 5-Phospho-alpha-D-ribose 1-diphosphate → IMP + Diphosphate  (cytosol)
   Genes: hprT Closed in the default model.

14. Xanthine phosphoribosyltransferase, EC 2.4.2.8, 2.4.2.22
   5-Phospho-alpha-D-ribose 1-diphosphate + Xanthine → Diphosphate + Xanthosine 5'-phosphate  (cytosol)
   Genes: xpt Closed in the default model.

15. Nucleoside-diphosphate kinase (ATP:GDP), EC 2.7.4.6
   ATP + GDP → ADP + GTP  (cytosol)
   Genes: ndk

16. Nucleoside-diphosphate kinase (ATP:UDP), EC 2.7.4.6
   ATP + UDP → ADP + UTP  (cytosol)
   Genes: ndk

17. Nicotinate-nucleotide adenylyltransferase, EC 2.7.7.18, 2.7.7.1
   ATP + H+ + Nicotinate D-ribonucleotide → Deamino-NAD+ + Diphosphate  (cytosol)
   Genes: nadD

18. Ribonucleoside-diphosphate reductase (UDP), EC 1.17.4.1
   Reduced thioredoxin + UDP → DUDP + H2O + Oxidized thioredoxin  (cytosol)
   Genes: nrdE and nrdF and nrdI

19. Thymidylate synthase, EC 2.1.1.45
   DUMP + 5,10-Methylenetetrahydrofolate → 7,8-Dihydrofolate + DTMP  (cytosol)
   Genes: thyA or thyB

20. DTMP kinase, EC 2.7.4.13, 2.7.4.12, 2.7.4.9
   ATP + DTMP → ADP + DTDP  (cytosol)
   Genes: tmk

21. Nucleoside-diphosphate kinase (ATP:dTDP), EC 2.7.4.6
   ATP + DTDP → ADP + DTTP  (cytosol)
   Genes: ndk

22. 5'-nucleotidase (dTMP), EC 3.1.3.35, 3.1.3.89, 3.1.3.5
   DTMP + H2O → Phosphate + Thymidine  (cytosol)
   Genes: yfkN

23. Thymidine phosphorylase, EC 2.4.2.4, 2.4.2.2
   Phosphate + Thymidine → 2-Deoxy-D-ribose 1-phosphate + Thymine  (cytosol)
   Genes: pdp

24. UMP kinase, EC 2.7.4.4, 2.7.4.22, 2.7.4.14
   ATP + UMP → ADP + UDP  (cytosol)
   Genes: cmk or pyrH

25. Ribonucleoside-diphosphate reductase (ADP), EC 1.17.4.1
   ADP + Reduced thioredoxin → DADP + H2O + Oxidized thioredoxin  (cytosol)
   Genes: nrdE and nrdF and nrdI

26. Nucleoside-diphosphate kinase (ATP:dADP), EC 2.7.4.6
   ATP + DADP → ADP + DATP  (cytosol)
   Genes: ndk

Genes: dck, adk, udk, cmk, gmk, tmk, hprT, ndk, nadD, nrdE, nrdF, nrdI, pdp, thyA, thyB, yfkN, xpt, pyrH, deoD, pupG

Subsystem: Nucleotide Salvage Pathway